One subsystem of maripaludis_filled_KBase_model (PriceLab/probannopy), a genome-scale metabolic model of an organism or community that the file does not name: 18 reactions and 18 genes.
The model file names no subsystems; reactions are grouped by the subsystem or pathway that their identifiers have in BiGG, VMH, KEGG or MetaCyc, so a group may be only a fragment of its pathway.

1. ITP oxaloacetate carboxy lyase adding ITP phosphoenolpyruvate forming, EC 4.1.1.32
   Oxaloacetate + ITP ⇌ CO2 + Phosphoenolpyruvate + IDP  (cytosol_0)
   Genes: kb|g.575.peg.29

2. ATP pyruvate 2 O phosphotransferase, EC 2.7.1.40
   ATP + Pyruvate ⇌ ADP + Phosphoenolpyruvate + H+  (cytosol_0)
   Genes: kb|g.575.peg.228

3. 2 phospho D glycerate hydro lyase phosphoenolpyruvate forming, EC 4.2.1.11
   2-Phospho-D-glycerate ⇌ H2O + Phosphoenolpyruvate  (cytosol_0)
   Genes: kb|g.575.peg.1423 or kb|g.575.peg.303

4. GTP oxaloacetate carboxy lyase adding GTPphosphoenolpyruvate forming, EC 4.1.1.32
   Oxaloacetate + GTP → CO2 + GDP + Phosphoenolpyruvate  (cytosol_0)
   Genes: kb|g.575.peg.29

5. 2-Phospho-D-glycerate 2,3-phosphomutase, EC 5.4.2.1, 5.4.2.11, 5.4.2.12
   2-Phospho-D-glycerate ⇌ 3-Phosphoglycerate  (cytosol_0)
   Genes: kb|g.575.peg.341 or kb|g.575.peg.1645 or kb|g.575.peg.387

6. D-glyceraldehyde-3-phosphate:ferredoxin oxidoreductase, EC 1.2.7.5, 1.2.7.6
   H2O + Glyceraldehyde3-phosphate + Oxidizedferredoxin ⇌ 3 H+ + 3-Phosphoglycerate + Reducedferredoxin  (cytosol_0)
   Genes: kb|g.575.peg.1186

7. ATP:3-phospho-D-glycerate 1-phosphotransferase, EC 2.7.2.3
   ATP + 3-Phosphoglycerate ⇌ ADP + 1,3-Bisphospho-D-glycerate  (cytosol_0)
   Genes: kb|g.575.peg.298

8. D-Glyceraldehyde-3-phosphate:NAD+ oxidoreductase(phosphorylating), EC 1.2.1.12, 1.2.1.59
   NAD + Phosphate + Glyceraldehyde3-phosphate ⇌ NADH + H+ + 1,3-Bisphospho-D-glycerate  (cytosol_0)
   Genes: kb|g.575.peg.517

9. 3 phospho D glycerate 1 2 phosphomutase, EC 5.4.2.1, 5.4.2.4
   H+ + 1,3-Bisphospho-D-glycerate ⇌ DPG  (cytosol_0)
   Genes: kb|g.575.peg.646 or kb|g.575.peg.419

10. D-Glyceraldehyde-3-phosphate:NADP+ oxidoreductase(phosphorylating), EC 1.2.1.13, 1.2.1.59
   NADPH + H+ + 1,3-Bisphospho-D-glycerate → NADP + Phosphate + Glyceraldehyde3-phosphate  (cytosol_0)
   Genes: kb|g.575.peg.517

11. D glyceraldehyde 3 phosphate aldose ketose isomerase, EC 5.3.1.1
   Glyceraldehyde3-phosphate ⇌ Glycerone-phosphate  (cytosol_0)
   Genes: kb|g.575.peg.1288

12. Ethanol:NAD+ oxidoreductase, EC 1.1.1.1, 1.1.1.71
   NAD + Ethanol ⇌ NADH + H+ + Acetaldehyde  (cytosol_0)
   Genes: ((kb|g.575.peg.1457)) or ((kb|g.575.peg.1457))

13. pyruvate thiamin diphosphate acetaldehydetransferase decarboxylating, EC 1.2.4.1, 2.2.1.6, 4.1.1.1
   Pyruvate + TPP + H+ → CO2 + 2-Hydroxyethyl-ThPP  (cytosol_0)
   Genes: (kb|g.575.peg.1467) and (kb|g.575.peg.1371)

14. Acetate:CoA ligase (AMP-forming), EC 6.2.1.1
   ATP + CoA + Acetate ⇌ PPi + AMP + Acetyl-CoA + H+  (cytosol_0)
   Genes: kb|g.575.peg.373

15. alpha-D-Glucose 1-phosphate 1,6-phosphomutase, EC 5.4.2.2, 5.4.2.5
   Glucose-1-phosphate ⇌ D-glucose-6-phosphate  (cytosol_0)
   Genes: kb|g.575.peg.646

16. alpha-D-Glucose 6-phosphate ketol-isomerase, EC 5.1.3.15, 5.3.1.9
   D-glucose-6-phosphate ⇌ beta-D-Glucose 6-phosphate  (cytosol_0)
   Genes: kb|g.575.peg.903

17. beta-D-Glucose 6-phosphate ketol-isomerase, EC 5.3.1.9
   beta-D-Glucose 6-phosphate ⇌ D-fructose-6-phosphate  (cytosol_0)
   Genes: kb|g.575.peg.903

18. Acetaldehyde:NADP+ oxidoreductase, EC 1.2.1.3, 1.2.1.4, 1.2.1.5
   2 H+ + NADPH + Acetate → Acetaldehyde + NADP + H2O  (cytosol_0)
   Genes: unknown gene

Genes: kb|g.575.peg.29, kb|g.575.peg.1186, kb|g.575.peg.228, kb|g.575.peg.517, kb|g.575.peg.903, kb|g.575.peg.1288, kb|g.575.peg.298, kb|g.575.peg.341, kb|g.575.peg.1645, kb|g.575.peg.387, kb|g.575.peg.1457, kb|g.575.peg.1467, kb|g.575.peg.1371, kb|g.575.peg.1423, kb|g.575.peg.303, kb|g.575.peg.373, kb|g.575.peg.646, kb|g.575.peg.419

Subsystem: Glycolysis / Gluconeogenesis